Pathway: Carotenoid biosynthesis - Mycobacterium canettii CIPT 140070008
KEGG pathway mcv00906
Organism: Mycobacterium canettii CIPT 140070008 (Prokaryotes > Bacteria > Actinomycetota > Mycobacterium)
Derived from the reference map by orthology, which does not show that the pathway is active here.
Class: Metabolism > Metabolism of terpenoids and polyketides

Reactions:
* Geranylgeranyl diphosphate => Prephytoene diphosphate. 2 Geranylgeranyl diphosphate <=> Diphosphate + Prephytoene diphosphate (R02065, EC 2.5.1.32). Catalysed by 15-cis-phytoene synthase: phyA (BN43_70050).
* Prephytoene diphosphate => 15-cis-Phytoene. Prephytoene diphosphate <=> Diphosphate + 15-cis-Phytoene (R04218, EC 2.5.1.32). Catalysed by 15-cis-phytoene synthase: phyA.
* Prephytoene diphosphate => 15-cis-Phytoene. Prephytoene diphosphate <=> all-trans-Phytoene + Diphosphate (R07270, EC 2.5.1.32). Catalysed by 15-cis-phytoene synthase: phyA.
